Nucleotide Salvage Pathway in an organism or community that the file does not name
Subsystem of B_dorei (behzadk/ParaGEM), a genome-scale metabolic model of an organism or community that the file does not name. It holds 100 reactions and 46 genes.
The model file names no subsystems; reactions are grouped by the subsystem or pathway that their identifiers have in BiGG, VMH, KEGG or MetaCyc, so a group may be only a fragment of its pathway.

reaction | equation | compartment | EC | gene rule | PMID
23PDE2pp: 2',3'-cyclic-nucleotide phosphodiesterase (UMP) (periplasm) | 2',3'-Cyclic UMP + H2O => 3'-UMP + H+ | periplasm | 3.1.4.16 | EEB23207_1 | -
3NTD2pp: 3'-nucleotidase (UMP) (periplasm) | 3'-UMP + H2O => Phosphate + Uridine | periplasm | 3.1.3.6 | EEB23207_1 | -
23PDE4pp: 2',3'-cyclic-nucleotide phosphodiesterase (CMP) (periplasm) | 2',3'-Cyclic CMP + H2O => 3'-cmp + H+ | periplasm | 3.1.4.16 | EEB23207_1 | -
3NTD4pp: 3'-nucleotidase (CMP) (periplasm) | 3'-cmp + H2O => Cytidine + Phosphate | periplasm | 3.1.3.6 | EEB23207_1 | -
23PDE7pp: 2',3'-cyclic-nucleotide phosphodiesterase (AMP) (periplasm) | 2',3'-Cyclic AMP + H2O => 3'-AMP + H+ | periplasm | 3.1.4.16 | EEB23207_1 | -
3NTD7pp: 3'-nucleotidase (AMP) (periplasm) | 3'-AMP + H2O => Adenosine + Phosphate | periplasm | 3.1.3.6 | EEB23207_1 | -
23PDE9pp: 2',3'-cyclic-nucleotide phosphodiesterase (GMP) (periplasm) | 2',3'-Cyclic GMP + H2O => 3'-GMP + H+ | periplasm | 3.1.4.16 | EEB23207_1 | -
3NTD9pp: 3'-nucleotidase (GMP) (periplasm) | 3'-GMP + H2O => Guanosine + Phosphate | periplasm | 3.1.3.6 | EEB23207_1 | -
ADK1: Adenylate kinase | AMP + ATP <=> 2 ADP | cytosol | 2.7.4.3 | EEB27186_1 | -
ADK3: Adentylate kinase (GTP) | AMP + GTP <=> ADP + GDP | cytosol | 2.7.4.4 | EEB27186_1 or EEB27232_1 | -
AMPN: AMP nucleosidase | AMP + H2O => Adenine + Alpha-D-Ribose 5-phosphate | cytosol | 3.2.2.4 | EEB24853_1 | -
ADPT: Adenine phosphoribosyltransferase | Adenine + 5-Phospho-alpha-D-ribose 1-diphosphate => AMP + Diphosphate | cytosol | 2.4.2.8 | EEB25418_1 | -
PUNP1: Purine-nucleoside phosphorylase (Adenosine) | Adenosine + Phosphate <=> Adenine + Alpha-D-Ribose 1-phosphate | cytosol | 2.4.2.1 | EEB25075_1 or EEB25982_1 | -
PUNP2: Purine-nucleoside phosphorylase (Deoxyadenosine) | Deoxyadenosine + Phosphate <=> 2-Deoxy-D-ribose 1-phosphate + Adenine | cytosol | 2.4.2.1 | EEB25075_1 or EEB25982_1 | -
DURIPP: Deoxyuridine phosphorylase | Deoxyuridine + Phosphate <=> 2-Deoxy-D-ribose 1-phosphate + Uracil | cytosol | 2.4.2.4 | EEB25075_1 or EEB25982_1 | -
PUNP4: Purine-nucleoside phosphorylase (Deoxyguanosine) | Deoxyguanosine + Phosphate <=> 2-Deoxy-D-ribose 1-phosphate + Guanine | cytosol | 2.4.2.4 | EEB25075_1 or EEB25982_1 | -
PUNP6: Purine-nucleoside phosphorylase (Deoxyinosine) | Deoxyinosine + Phosphate <=> 2-Deoxy-D-ribose 1-phosphate + Hypoxanthine | cytosol | 2.4.2.4 | EEB25075_1 or EEB25982_1 | -
HXPRT: Hypoxanthine phosphoribosyltransferase (Hypoxanthine) | Hypoxanthine + 5-Phospho-alpha-D-ribose 1-diphosphate => IMP + Diphosphate | cytosol | 2.4.2.8 | EEB27185_1 | -
NTD11: 5'-nucleotidase (IMP) | H2O + IMP => Inosine + Phosphate | cytosol | 3.1.3.5 | EEB26729_1 | -
PUNP5: Purine-nucleoside phosphorylase (Inosine) | Inosine + Phosphate <=> Hypoxanthine + Alpha-D-Ribose 1-phosphate | cytosol | 2.4.2.15 | EEB25075_1 or EEB25982_1 | -
PUNP3: Purine-nucleoside phosphorylase (Guanosine) | Guanosine + Phosphate <=> Guanine + Alpha-D-Ribose 1-phosphate | cytosol | 2.4.2.15 | EEB25075_1 or EEB25982_1 | -
GUAD: Guanine deaminase | Guanine + H+ + H2O => Ammonium + Xanthine | cytosol | 3.5.4.3 | EEB24445_1 | -
PUNP7: Purine-nucleoside phosphorylase (Xanthosine) | Phosphate + Xanthosine <=> Alpha-D-Ribose 1-phosphate + Xanthine | cytosol | 2.4.2.1 | EEB25075_1 | -
PYNP2r: Pyrimidine-nucleoside phosphorylase (uracil) | Phosphate + Uridine <=> Alpha-D-Ribose 1-phosphate + Uracil | cytosol | 2.4.2.3 | EEB25982_1 | -
UPPRT: Uracil phosphoribosyltransferase | 5-Phospho-alpha-D-ribose 1-diphosphate + Uracil => Diphosphate + UMP | cytosol | 2.4.2.9 | EEB25647_1 | -
NTD2: 5'-nucleotidase (UMP) | H2O + UMP => Phosphate + Uridine | cytosol | 3.1.3.5 | EEB23207_1 or EEB24307_1 or EEB26729_1 | -
URIK1: Uridine kinase  ATPUridine | ATP + Uridine => ADP + H+ + UMP | cytosol | 2.7.1.48 | EEB23943_1 or EEB25198_1 | -
UMPK: UMP kinase | ATP + UMP <=> ADP + UDP | cytosol | 2.7.4.4 | EEB23052_1 or EEB24314_1 or EEB24434_1 | -
URIK2: Uridine kinase (GTP:Uridine) | GTP + Uridine => GDP + H+ + UMP | cytosol | 2.7.1.48 | EEB23943_1 or EEB25198_1 | -
XPPT: Xanthine phosphoribosyltransferase | 5-Phospho-alpha-D-ribose 1-diphosphate + Xanthine => Diphosphate + Xanthosine 5'-phosphate | cytosol | 2.4.2.8 | EEB23532_1 | -
NTD10: 5'-nucleotidase (XMP) | H2O + Xanthosine 5'-phosphate => Phosphate + Xanthosine | cytosol | 3.1.3.5 | EEB23207_1 or EEB26729_1 | -
GUAPRT: Guanine phosphoribosyltransferase | Guanine + 5-Phospho-alpha-D-ribose 1-diphosphate => GMP + Diphosphate | cytosol | 2.4.2.8 | EEB25418_1 or EEB27185_1 | -
GK1: Guanylate kinase (GMP:ATP) | ATP + GMP <=> ADP + GDP | cytosol | 2.7.4.8 | EEB27232_1 | -
NTD9: 5'-nucleotidase (GMP) | GMP + H2O => Guanosine + Phosphate | cytosol | 3.1.3.5 | EEB23207_1 or EEB26729_1 | -
AP4AS: Ap4A synthetase | 2 ATP + H+ => P1,P4-Bis(5'-adenosyl) tetraphosphate + Diphosphate | cytosol | 2.7.7 | EEB27018_1 | -
AP4AH: Ap4A hydrolase | P1,P4-Bis(5'-adenosyl) tetraphosphate + H2O => 2 ADP + 2 H+ | cytosol | 3.6.1.41 | - | -
ATPHs: ATP amine hydrolysis (spontaneous) | ATP + H+ + H2O => ITP + Ammonium | cytosol | 3.5.4.18 | none (spontaneous) | -
ADK4: Adentylate kinase (ITP) | AMP + ITP <=> ADP + IDP | cytosol | - | EEB27186_1 | -
NTP10: Nucleoside-triphosphatase (ITP) | H2O + ITP => H+ + IDP + Phosphate | cytosol | 3.6.1.5 | EEB24321_1 | -
NTPP9: Nucleoside triphosphate pyrophosphorylase (itp) | H2O + ITP => H+ + IMP + Diphosphate | cytosol | 3.6.1.8 | EEB23577_1 or EEB25525_1 | -
CSND: Cytosine deaminase | Cytosine + H+ + H2O => Ammonium + Uracil | cytosol | 3.5.4.1 | EEB22565_1 | -
CYTK1: Cytidylate kinase (CMP) | ATP + CMP <=> ADP + CDP | cytosol | 2.7.4.25 | EEB23052_1 or EEB24434_1 | -
NDPK3: Nucleoside-diphosphate kinase (ATP:CDP) | ATP + CDP <=> ADP + CTP | cytosol | 2.7.4.6 | EEB26278_1 | -
NTP5: Nucleoside-triphosphatase (CTP) | CTP + H2O => CDP + H+ + Phosphate | cytosol | 3.6.1.5 | EEB24321_1 | -
PYK4: Pyruvate kinase(4) | CDP + H+ + Phosphoenolpyruvate => CTP + Pyruvate | cytosol | 2.7.1.40 | - | -
NTPP4: Nucleoside triphosphate pyrophosphorylase (ctp) | CTP + H2O => CMP + H+ + Diphosphate | cytosol | 3.6.1.8 | EEB23577_1 | -
RNTR3: Ribonucleoside triphosphate reductase  CTP | CTP + Reduced thioredoxin => DCTP + H2O + Oxidized thioredoxin | cytosol | 1.17.4.2 | EEB23953_1 or EEB24696_1 or EEB27243_1 | -
NDPK7: Nucleoside-diphosphate kinase (ATP:dCDP) | ATP + DCDP <=> ADP + DCTP | cytosol | 2.7.4.6 | EEB26278_1 | -
NTPP3: Nucleoside triphosphate pyrophosphorylase (dctp) | DCTP + H2O => DCMP + H+ + Diphosphate | cytosol | 3.6.1.65 | EEB23577_1 | -
CYTK2: Cytidylate kinase (dCMP) | ATP + DCMP <=> ADP + DCDP | cytosol | 2.7.4.25 | EEB24434_1 | -
NTD3: 5'-nucleotidase (dCMP) | DCMP + H2O => Deoxycytidine + Phosphate | cytosol | 3.1.3.89 | EEB23207_1 | -
DCYTD: Deoxycytidine deaminase | Deoxycytidine + H+ + H2O => Deoxyuridine + Ammonium | cytosol | 3.5.4.5 | EEB23913_1 | -
DURIK1: Deoxyuridine kinase (ATP:Deoxyuridine) | ATP + Deoxyuridine => ADP + DUMP + H+ | cytosol | 2.7.1.21 | EEB24310_1 | -
NTD1: 5'-nucleotidase (dUMP) | DUMP + H2O => Deoxyuridine + Phosphate | cytosol | 3.1.3.89 | EEB23207_1 or EEB24307_1 | -
TMDS: Thymidylate synthase | DUMP + 5,10-Methylenetetrahydrofolate => 7,8-Dihydrofolate + DTMP | cytosol | 2.1.1.45 | EEB24422_1 | -
DTMPK: DTMP kinase | ATP + DTMP <=> ADP + DTDP | cytosol | 2.7.4.9 | - | -
NDPK4: Nucleoside-diphosphate kinase (ATP:dTDP) | ATP + DTDP <=> ADP + DTTP | cytosol | 2.7.4.6 | EEB26278_1 | -
NTPP7: Nucleoside triphosphate pyrophosphorylase (dttp) | DTTP + H2O => DTMP + H+ + Diphosphate | cytosol | 3.6.1.19 | EEB23577_1 | -
NTD5: 5'-nucleotidase (dTMP) | DTMP + H2O => Phosphate + Thymidine | cytosol | 3.1.3.89 | EEB23207_1 or EEB24307_1 | -
TMDK1: Thymidine kinase (ATP:thymidine) | ATP + Thymidine => ADP + DTMP + H+ | cytosol | 2.7.1.21 | EEB24310_1 | -
URIDK2r: Uridylate kinase (dUMP) | ATP + DUMP <=> ADP + DUDP | cytosol | 2.7.4.9 | EEB24314_1 or EEB24434_1 | -
NDPK6: Nucleoside-diphosphate kinase (ATP:dUDP) | ATP + DUDP <=> ADP + DUTP | cytosol | 2.7.4.6 | EEB26278_1 | -
DUTPDP: DUTP diphosphatase | DUTP + H2O => DUMP + H+ + Diphosphate | cytosol | 3.6.1.23 | EEB25181_1 | -
RNDR3: Ribonucleoside-diphosphate reductase (CDP) | CDP + Reduced thioredoxin => DCDP + H2O + Oxidized thioredoxin | cytosol | 1.17.4.1 | EEB24358_1 or EEB25353_1 or EEB26884_1 or (EEB24583_1 and EEB24584_1) | -
DGUNC: Diguanylate cyclase | 2 GTP => 2 Diphosphate + Cyclic diguanosine monophosphate | cytosol | - | EEB25427_1 or EEB25530_1 or EEB26300_1 or EEB26696_1 or EEB26907_1 or EEB27491_1 | -
GTPHs: GTP amine hydrolysis (spontaneous) | GTP + H+ + H2O => Ammonium + XTP | cytosol | - | none (spontaneous) | -
NTPP11: Nucleoside triphosphate pyrophosphorylase (xtp) | H2O + XTP => H+ + Diphosphate + Xanthosine 5'-phosphate | cytosol | 3.6.1.66 | EEB25525_1 | -
LDGUNPD: Linear diguanylate phosphodiesterase | H2O + 5-Phosphoguanylyl(3->5)guanosine => 2 GMP + H+ | cytosol | - | - | -
NDPK1: Nucleoside-diphosphate kinase (ATP:GDP) | ATP + GDP <=> ADP + GTP | cytosol | 2.7.4.6 | EEB26278_1 | -
NDPK2: Nucleoside-diphosphate kinase (ATP:UDP) | ATP + UDP <=> ADP + UTP | cytosol | 2.7.4.6 | EEB26278_1 | -
NTPP8: Nucleoside triphosphate pyrophosphorylase (utp) | H2O + UTP => H+ + Diphosphate + UMP | cytosol | 3.6.1.8 | EEB23577_1 | -
RNTR4: Ribonucleoside triphosphate reductase  UTP | Reduced thioredoxin + UTP => DUTP + H2O + Oxidized thioredoxin | cytosol | 1.17.4.2 | EEB23953_1 or EEB24696_1 or EEB27243_1 | -
NNATr: Nicotinate-nucleotide adenylyltransferase | ATP + H+ + Nicotinate D-ribonucleotide <=> Deamino-NAD+ + Diphosphate | cytosol | 2.7.7.18 | EEB25232_1 or EEB27230_1 | -
NTD4: 5'-nucleotidase (CMP) | CMP + H2O => Cytidine + Phosphate | cytosol | 3.1.3.91 | EEB23207_1 or EEB26729_1 | -
CYTD: Cytidine deaminase | Cytidine + H+ + H2O => Ammonium + Uridine | cytosol | 3.5.4.5 | EEB23913_1 | -
CYTDK1: ATP:cytidine 5'-phosphotransferase | ATP + Cytidine => ADP + CMP + H+ | cytosol | 2.7.1.48 | EEB23943_1 | -
CYTDK2: Cytidine kinase (GTP) | Cytidine + GTP => CMP + GDP + H+ | cytosol | 2.7.1.48 | EEB23943_1 or EEB25198_1 | -
NTD7: 5'-nucleotidase (AMP) | AMP + H2O => Adenosine + Phosphate | cytosol | 3.1.3.5 | EEB23207_1 or EEB26729_1 | -
ADNK1: Adenosine kinase | Adenosine + ATP => ADP + AMP + H+ | cytosol | 2.7.1.74 | EEB27186_1 | -
NTP3: Nucleoside-triphosphatase (GTP) | GTP + H2O => GDP + H+ + Phosphate | cytosol | 3.6.5.6 | EEB24321_1 | -
NTPP2: Nucleoside triphosphate pyrophosphorylase (gtp) | GTP + H2O => GMP + H+ + Diphosphate | cytosol | 3.6.1.8 | EEB23577_1 | -
NTPP6: Nucleoside triphosphate pyrophosphorylase (atp) | ATP + H2O => AMP + H+ + Diphosphate | cytosol | 3.6.1.8 | EEB23577_1 | -
PYK2: Pyruvate kinase(2) | H+ + Phosphoenolpyruvate + UDP => Pyruvate + UTP | cytosol | 2.7.1.40 | - | -
RNDR1: Ribonucleoside-diphosphate reductase (ADP) | ADP + Reduced thioredoxin => DADP + H2O + Oxidized thioredoxin | cytosol | 1.17.4.1 | EEB24358_1 or EEB25353_1 or EEB26884_1 or (EEB24583_1 and EEB24584_1) | -
DADK: Deoxyadenylate kinase | ATP + DAMP <=> ADP + DADP | cytosol | 2.7.4.3 | EEB27186_1 or EEB27245_1 | -
NDPK8: Nucleoside-diphosphate kinase (ATP:dADP) | ATP + DADP <=> ADP + DATP | cytosol | 2.7.4.6 | EEB26278_1 | -
DATPHs: DATP amine hydrolysis (spontaneous) | DATP + H+ + H2O => DITP + Ammonium | cytosol | - | none (spontaneous) | -
NTPP10: Nucleoside triphosphate pyrophosphorylase (ditp) | DITP + H2O => DIMP + H+ + Diphosphate | cytosol | 3.6.1.66 | EEB23577_1 or EEB25525_1 | -
NTD12: 5'-nucleotidase (dIMP) | DIMP + H2O => Deoxyinosine + Phosphate | cytosol | - | - | -
NTPP5: Nucleoside triphosphate pyrophosphorylase (datp) | DATP + H2O => DAMP + H+ + Diphosphate | cytosol | 3.6.1.19 | EEB23577_1 | -
NTD6: 5'-nucleotidase (dAMP) | DAMP + H2O => Deoxyadenosine + Phosphate | cytosol | 3.1.3.89 | EEB23207_1 | -
RNDR2: Ribonucleoside-diphosphate reductase (GDP) | GDP + Reduced thioredoxin => DGDP + H2O + Oxidized thioredoxin | cytosol | 1.17.4.1 | EEB24358_1 or EEB25353_1 or EEB26884_1 or (EEB24583_1 and EEB24584_1) | -
DGK1: Deoxyguanylate kinase (dGMP:ATP) | ATP + DGMP <=> ADP + DGDP | cytosol | 2.7.4.8 | EEB27232_1 | -
NDPK5: Nucleoside-diphosphate kinase (ATP:dGDP) | ATP + DGDP <=> ADP + DGTP | cytosol | 2.7.4.6 | EEB26278_1 | -
NTPP1: Nucleoside triphosphate pyrophosphorylase (dgtp) | DGTP + H2O => DGMP + H+ + Diphosphate | cytosol | 3.6.1.19 | EEB23577_1 | -
NTD8: 5'-nucleotidase (dGMP) | DGMP + H2O => Deoxyguanosine + Phosphate | cytosol | 3.1.3.89 | EEB23207_1 | -
NTPTP1: Nucleoside triphosphate tripolyhydrolase | DGTP + H2O => Deoxyguanosine + Inorganic triphosphate | cytosol | 3.1.5.1 | EEB25180_1 | -
RNDR4: Ribonucleoside-diphosphate reductase (UDP) | Reduced thioredoxin + UDP => DUDP + H2O + Oxidized thioredoxin | cytosol | 1.17.4.1 | EEB24358_1 or EEB25353_1 or EEB26884_1 or (EEB24583_1 and EEB24584_1) | -
RNTR1: Ribonucleoside triphosphate reductase  ATP | ATP + Reduced thioredoxin => DATP + H2O + Oxidized thioredoxin | cytosol | 1.17.4.2 | EEB23953_1 or EEB24696_1 or EEB27243_1 | -
RNTR2: Ribonucleoside triphosphate reductase  GTP | GTP + Reduced thioredoxin => DGTP + H2O + Oxidized thioredoxin | cytosol | 1.17.4.2 | EEB23953_1 or EEB24696_1 or EEB27243_1 | -

Genes: EEB23207_1, EEB27186_1, EEB27232_1, EEB25418_1, EEB24853_1, EEB27018_1, EEB22565_1, EEB23913_1, EEB23943_1, EEB25198_1, EEB23052_1, EEB24434_1, EEB27245_1, EEB25427_1, EEB25530_1, EEB26300_1, EEB26696_1, EEB26907_1, EEB27491_1, EEB24310_1, EEB25075_1, EEB25982_1, EEB25181_1, EEB24445_1, EEB27185_1, EEB26278_1, EEB25232_1, EEB27230_1, EEB24307_1, EEB26729_1, EEB24321_1, EEB23577_1, EEB25525_1, EEB25180_1, EEB24358_1, EEB25353_1, EEB26884_1, EEB24583_1, EEB24584_1, EEB23953_1, EEB24696_1, EEB27243_1, EEB24422_1, EEB24314_1, EEB25647_1, EEB23532_1